One subsystem of AGORA2 Capnocytophaga ochracea F0287, a genome-scale metabolic model of Capnocytophaga ochracea F0287, version 2.01: 11 reactions and 10 genes.

1. isochorismate synthase, EC 5.4.99.6
   chorismate <=> Isochorismate  (cytosol)
   Genes: 873517.3.74.peg

2. 2-succinyl-5-enolpyruvyl-6-hydroxy-3-cyclohexene-1-carboxylic-acid synthase, EC 2.2.1.9
   2-Oxoglutarate + H+ + Isochorismate => 2-Succinyl-5-enolpyruvyl-6-hydroxy-3-cyclohexene-1-carboxylate + CO2  (cytosol)
   Genes: 873517.3.378.peg

3. O-succinylbenzoate-CoA synthase, EC 4.2.1.-
   2-Succinyl-6-hydroxy-2,4-cyclohexadiene-1-carboxylate => H2O + o-Succinylbenzoate  (cytosol)
   Genes: 873517.3.1245.peg

4. o-succinylbenzoate-CoA ligase, EC 6.2.1.26
   ATP + CoA + o-Succinylbenzoate => AMP + Diphosphate + O-Succinylbenzoyl-CoA  (cytosol)
   Genes: 873517.3.1887.peg

5. 1,4-dihydroxy-2-naphthoyl-CoA synthase
   H+ + O-Succinylbenzoyl-CoA => 1,4-Dihydroxy-2-naphthoyl-CoA + H2O  (cytosol)
   Genes: HMPREF1977_RS06845

6. 1,4-dihydroxy-2-naphthoyl-CoA hydrolase
   1,4-Dihydroxy-2-naphthoyl-CoA + H2O => CoA + 1,4-Dihydroxy-2-naphthoate + H+  (cytosol)
   Genes: 873517.3.340.peg

7. 1,4-dihydroxy-2-naphthoate octaprenyltransferase (EC 2.5.1.74)
   1,4-Dihydroxy-2-naphthoate + Phytyl diphosphate <=> CO2 + Demethylphylloquinone + H+ + Diphosphate  (cytosol)
   Genes: WP_002673811.1

8. 1,4-dihydroxy-2-naphthoate octaprenyltransferase
   1,4-Dihydroxy-2-naphthoate + all-trans-Octaprenyl diphosphate => 2-Demethylmenaquinone 8 + CO2 + H+ + Diphosphate  (cytosol)
   Genes: 873517.3.1154.peg

9. S-adenosylmethione:2-demthylmenaquinone methyltransferase (menaquinone 8)
   2-Demethylmenaquinone 8 + S-Adenosyl-L-methionine <=> S-Adenosyl-L-homocysteine + H+ + Menaquinone 8  (cytosol)
   Genes: 873517.3.2209.peg

10. 1,4-dihydroxy-2-naphthoate octaprenyltransferase, EC 2.5.1.74
   1,4-Dihydroxy-2-naphthoate + H+ + all-trans-Octaprenyl diphosphate => 2-Demethylmenaquinol 8 + CO2 + Diphosphate  (cytosol)
   Genes: WP_002673811.1

11. naphthoate synthase, EC 4.1.3.36
   O-Succinylbenzoyl-CoA => CoA + 1,4-Dihydroxy-2-naphthoate  (cytosol)
   Genes: 873517.3.1163.peg

Genes: 873517.3.2209.peg, WP_002673811.1, 873517.3.1154.peg, HMPREF1977_RS06845, 873517.3.74.peg, 873517.3.340.peg, 873517.3.1163.peg, 873517.3.378.peg, 873517.3.1887.peg, 873517.3.1245.peg

Subsystem: Ubiquinone and other terpenoid-quinone biosynthesis